AGORA2 Bacteroides vulgatus ERR1022411: Fatty acid oxidation
Organism: Bacteroides vulgatus ERR1022411
3 reactions and 7 genes.

1. Acetyl Coenzyme A Carboxylase, EC 6.4.1.2
   Acetyl-CoA + ATP + Bicarbonate => ADP + proton + Malonyl-CoA + hydrogenphosphate  (cytosol)
   Genes: ERR1022411.contigs.RAST.CDS.3884 or ERR1022411.contigs.RAST.CDS.4166

2. Malonyl Coenzyme A-Acp Transacylase, EC 2.3.1.85
   acyl carrier protein + Malonyl-CoA <=> Coenzyme A + Malonyl-[acyl-carrier protein]  (cytosol)
   Genes: ERR1022411.contigs.RAST.CDS.3255

3. Acetyl Coenzyme A Acp Transacylase, EC 2.3.1.38
   acyl carrier protein + Acetyl-CoA <=> Acetyl-ACP + Coenzyme A  (cytosol)
   Genes: (ERR1022411.contigs.RAST.CDS.2421 or ERR1022411.contigs.RAST.CDS.1456 or ERR1022411.contigs.RAST.CDS.2423) and ERR1022411.contigs.RAST.CDS.302

Genes: ERR1022411.contigs.RAST.CDS.3884, ERR1022411.contigs.RAST.CDS.4166, ERR1022411.contigs.RAST.CDS.2421, ERR1022411.contigs.RAST.CDS.1456, ERR1022411.contigs.RAST.CDS.2423, ERR1022411.contigs.RAST.CDS.302, ERR1022411.contigs.RAST.CDS.3255